Path2Models BMID000000142046: Glyoxylate and dicarboxylate metabolism
Organism: Desulfosporosinus orientis (strain ATCC 19365 / DSM 765 / NCIMB 8382 / VKM B-1628)
25 reactions and 69 genes.
The model assigns no subsystems; reactions are grouped by the KEGG pathway of their KEGG reaction, so a group may be only a fragment of its pathway. Arrows are two-way because the pipeline did not curate directions.

1. isocitrate hydro-lyase (cis-aconitate-forming), EC 4.2.1.3
   H2O + cis-aconitate(3-) <-> isocitrate(3-)  (intracellular)
   Genes: Desor_3634

2. citrate hydro-lyase (cis-aconitate-forming), EC 4.2.1.3, 4.2.1.4
   H2O + cis-aconitate(3-) <-> citrate  (intracellular)
   Genes: Desor_3634 or MetaCyc_GHQZ_3628_MONOMER

3. acetyl-CoA:oxaloacetate C-acetyltransferase (thioester-hydrolysing), EC 2.3.3.1, 2.3.3.3, 4.1.3.7
   H2O + acetyl-CoA(4-) + oxaloacetate <-> H(+) + CoA + citrate  (intracellular)
   Genes: Desor_4010 or Desor_0194 or Desor_2692 or Desor_4464 or Desor_4465 or Desor_4466 or Desor_5269 or Desor_5270 or Desor_5271 or MetaCyc_GHQZ_4001_MONOMER

4. Acetyl-CoA:acetyl-CoA C-acetyltransferase, EC 2.3.1.16, 2.3.1.9
   CoA + acetoacetyl-CoA(4-) <-> 2 acetyl-CoA(4-)  (intracellular)
   Genes: Desor_0836 or Desor_0845 or Desor_0857 or Desor_1208 or Desor_2355 or Desor_2528 or Desor_2533 or Desor_2568 or Desor_2962 or Desor_2981 or Desor_3047 or Desor_3913 or Desor_4105

5. (3S)-3-carboxy-3-hydroxypropanoyl-CoA glyoxylate-lyase (acetyl-CoA-forming), EC 4.1.3.24
   acetyl-CoA(4-) + glyoxylate <-> (S)-malyl-CoA  (intracellular)

6. (S)-Malate:CoA ligase (ADP-forming), EC 6.2.1.9
   CoA + ATP + (S)-malate <-> (S)-malyl-CoA + ADP + phosphate  (intracellular)
   Genes: MetaCyc_GHQZ_828_MONOMER

7. L-Glutamate:ammonia ligase (ADP-forming), EC 6.3.1.2
   H(+) + L-glutamine zwitterion + ADP + phosphate <-> NH4(+) + ATP + L-glutamate  (intracellular)
   Genes: Desor_0883 or Desor_1681 or MetaCyc_GHQZ_880_MONOMER or MetaCyc_GHQZ_1677_MONOMER

8. L-glutamate:ferredoxin oxidoreductase (transaminating), EC 1.4.7.1
   2 H(+) + 2 reduced ferredoxin + 2-oxoglutarate + L-glutamine zwitterion <-> 2 oxidized ferredoxin + 2 L-glutamate  (intracellular)
   Genes: Desor_1655 or MetaCyc_GHQZ_1651_MONOMER or MetaCyc_GHQZ_2452_MONOMER or MetaCyc_GHQZ_5220_MONOMER

9. glycine synthase, EC 1.4.4.2, 1.8.1.4, 2.1.2.10
   glycine + (6S)-5,6,7,8-tetrahydrofolate + NAD(+) <-> NADH(2-) + CO(2) + NH4(+) + (6R)-5,10-methylenetetrahydrofolate  (intracellular)
   Genes: Desor_1250 or Desor_4326 or Desor_4329 or Desor_4794 or Desor_4795 or MetaCyc_GHQZ_4820_MONOMER

10. Formate:NAD+ oxidoreductase, EC 1.2.1.2
   formate + NAD(+) <-> NADH(2-) + CO(2)  (intracellular)
   Genes: MetaCyc_GHQZ_658_MONOMER

11. Glycolate:NAD+ oxidoreductase, EC 1.1.1.26, 1.1.1.29, 1.1.1.79
   H(+) + NADH(2-) + glyoxylate <-> glycolate + NAD(+)  (intracellular)
   Genes: Desor_0187 or Desor_0766 or Desor_1108 or Desor_3095 or Desor_4279 or Desor_4585

12. Glycolate:oxygen 2-oxidoreductase, EC 1.1.3.-, 1.1.3.15
   hydrogen peroxide + glyoxylate <-> glycolate + dioxygen  (intracellular)
   Genes: Desor_0187 or Desor_0766 or Desor_1108 or Desor_3095 or Desor_4279 or Desor_4585

13. 2-Phosphoglycolate phosphohydrolase, EC 3.1.3.18
   H2O + 2-phosphonatoglycolate(3-) <-> glycolate + phosphate  (intracellular)
   Genes: Desor_1153 or Desor_1651 or Desor_2866 or Desor_2929

14. glycolate:NADP+ oxidoreductase, EC 1.1.1.26, 1.1.1.79
   H(+) + NADPH + glyoxylate <-> glycolate + NADP(+)  (intracellular)
   Genes: Desor_0187 or Desor_0766 or Desor_1108 or Desor_3095 or Desor_4279 or Desor_4585

15. glycolate:acceptor 2-oxidoreductase, EC 1.1.99.14
   AH2 + glyoxylate <-> glycolate + an oxidized electron acceptor  (intracellular)
   Genes: Desor_0187 or Desor_0766 or Desor_1108 or Desor_3095 or Desor_4279 or Desor_4585

16. D-Glycerate:NADP+ 2-oxidoreductase, EC 1.1.1.79, 1.1.1.81, 1.1.1.92
   H(+) + 3-hydroxypyruvate + NADPH <-> D-glycerate + NADP(+)  (intracellular)
   Genes: MetaCyc_GHQZ_3025_MONOMER

17. ATP:(R)-glycerate 3-phosphotransferase, EC 2.7.1.31
   H(+) + 3-phospho-D-glycerate + ADP <-> D-glycerate + ATP  (intracellular)
   Genes: Desor_3470 or MetaCyc_GHQZ_3465_MONOMER

18. (S)-malate:NAD+ oxidoreductase, EC 1.1.1.299, 1.1.1.37, 1.1.1.38
   H(+) + NADH(2-) + oxaloacetate <-> NAD(+) + (S)-malate  (intracellular)

19. 5,10-Methylenetetrahydrofolate:glycine hydroxymethyltransferase, EC 2.1.2.1
   (6R)-5,10-methylenetetrahydrofolate + H2O + glycine <-> L-serine + (6S)-5,6,7,8-tetrahydrofolate  (intracellular)
   Genes: Desor_5531 or Desor_4795 or MetaCyc_GHQZ_2024_MONOMER or MetaCyc_GHQZ_3690_MONOMER or MetaCyc_GHQZ_5521_MONOMER

20. L-Serine:glyoxylate aminotransferase, EC 2.6.1.45
   L-serine + glyoxylate <-> glycine + 3-hydroxypyruvate  (intracellular)
   Genes: Desor_5531 or MetaCyc_GHQZ_812_MONOMER

21. 10-Formyltetrahydrofolate amidohydrolase, EC 3.5.1.10
   H2O + 10-formyltetrahydrofolate(2-) <-> H(+) + formate + (6S)-5,6,7,8-tetrahydrofolate  (intracellular)

22. (R)-Methylmalonyl-CoA CoA-carbonylmutase, EC 5.4.99.2
   succinyl-CoA(5-) <-> (R)-methylmalonyl-CoA(5-)  (intracellular)
   Genes: Desor_1534 or Desor_1535 or Desor_3032 or Desor_3033 or Desor_4213 or Desor_4214

23. Methylmalonyl-CoA epimerase, EC 5.1.99.1
   (R)-methylmalonyl-CoA(5-) <-> (S)-methylmalonyl-CoA(5-)  (intracellular)
   Genes: Desor_3034

24. (3R)-3-Hydroxybutanoyl-CoA hydro-lyase, EC 1.1.1.36, 4.2.1.55
   H2O + crotonoyl-CoA(4-) <-> (R)-3-hydroxybutanoyl-CoA(4-)  (intracellular)
   Genes: Desor_0840 or Desor_2979 or Desor_3915

25. (2S)-ethylmalonyl-CoA epimerase, EC 5.1.99.1
   (2S)-ethylmalonyl-CoA <-> (S)-ethylmalonyl-CoA  (intracellular)
   Genes: Desor_3034